One subsystem of RA9 (SystemsBioinformatics/pub-data), a genome-scale metabolic model of Pseudomonas putida KT2440: 5 reactions and 6 genes.

reaction | equation | compartment | EC | gene rule | PMID
glutamyl-tRNA reductase | Charged-GLT-tRNAs + NADPH + H+ => GLT-tRNAs + (S)-4-amino-5-oxopentanoate + NADP+ | system | 1.2.1.70 | PP_0732 | -
glutamyl-tRNAGlu synthetase;glutamatemdashtRNA ligase | ATP + L-glutamate + GLT-tRNAs => AMP + Charged-GLT-tRNAs + diphosphate | system | 6.1.1.17 | PP_1977 | -
glutamate-1-semialdehyde aminotransferase;glutamate-1-semialdehyde 2,1-aminomutase | (S)-4-amino-5-oxopentanoate => 5-aminolevulinate | system | 5.4.3.8 | PP_4784 | -
porphobilinogen synthase | 2 5-aminolevulinate => porphobilinogen + H+ + 2 H2O | system | 4.2.1.24 | PP_2913 or PP_3322 | -
porphobilinogen deaminase;hydroxymethylbilane synthase | 4 porphobilinogen + H2O => 4 ammonium + preuroporphyrinogen | system | 2.5.1.61 | PP_0186 | -

Subsystem: tetrapyrrole biosynthesis I (from glutamate)